One subsystem of Path2Models BMID000000142379, a genome-scale metabolic model of Pan paniscus: 1 reaction and 1 gene.
The model assigns no subsystems; reactions are grouped by the KEGG pathway of their KEGG reaction, so a group may be only a fragment of its pathway. Arrows are two-way because the pipeline did not curate directions.

1. delta2-isopentenyl-diphosphate:tRNA isopentenyltransferase, EC 2.5.1.75, 2.5.1.8
   Dimethylallyl diphosphate + polynucleotide <=> diphosphate(3-) + tRNA containing 6-isopentenyladenosine  (intracellular)
   Genes: TRIT1

Subsystem: Zeatin biosynthesis